Purine metabolism in an organism or community that the file does not name
Subsystem of iCTH665 (maranasgroup/iCTH669), a genome-scale metabolic model of an organism or community that the file does not name. It holds 7 reactions and 8 genes.
The model file names no subsystems; reactions are grouped by the subsystem or pathway that their identifiers have in BiGG, VMH, KEGG or MetaCyc, so a group may be only a fragment of its pathway.

1. ATP:IDP phosphotransferase (NDPK9), EC 2.7.4.6
   ATP_c + IDP_c <-> ADP_c + ITP_c  (cytosol)
   Genes: GenBank_Nucleoside__diphosphate_kinase_Clo1313_1508

2. 1-(5-phospho-D-ribosyl)-5-amino-4-imidazolecarboxylate carboxy-lyase (PRAICL), EC 4.1.1.21
   AIR_c + CO2_c -> 5 Phosphoribosyl 4 carboxy 5 aminoimidazole c + H plus c  (cytosol)
   Genes: GenBank_phosphoribosylaminoimidazole_carboxylase,_catalytic_subunit_Clo1313_1008

3. Adenine phosphoribosyltransferase (ADPT2), EC 2.4.2.7
   AICAR_c + H plus c + PPi_c <-> 5-Amino-4-imidazolecarboxyamide + 5-Phospho-alpha-D-ribose 1-diphosphate  (cytosol)
   Genes: GenBank_D__tyrosyl__tRNATyr_deacylase_Clo1313_0910 or GenBank_adenine_phosphoribosyltransferase_Clo1313_0908

4. GMP:diphosphate 5-phospho-alpha-D-ribosyltransferase (GPAR), EC 2.4.2.7, 2.4.2.8, 2.4.2.22
   Guanine_c + 5-Phospho-alpha-D-ribose 1-diphosphate -> GMP_c + H plus c + PPi_c  (cytosol)
   Genes: GenBank_hypoxanthine_phosphoribosyltransferase_Clo1313_2927 or GenBank_adenine_phosphoribosyltransferase_Clo1313_0908

5. Guanine deaminase (GUAD_1), EC 3.5.4.3
   Guanine_c + H2O_c + H plus c -> NH3_c + xanthine  (cytosol)
   Genes: GenBank_CMP/dCMP_deaminase_zinc__binding_protein_Clo1313_0098

6. ATP diphosphohydrolase (diphosphate-forming) (R00087), EC 3.6.1.8, 3.6.1.9
   ATP_c + H2O_c -> AMP_c + H plus c + PPi_c  (cytosol)
   Genes: GenBank_MazG_family_protein_Clo1313_0245

7. AMP phosphoribohydrolase (R00182), EC 3.2.2.4, 3.2.2.10, 3.2.2.-
   AMP_c + H2O_c <-> Adenine_c + ribose 5 phosphate c  (cytosol)
   Genes: GenBank_DNA__apurinic_or_apyrimidinic_site_lyase_Clo1313_2726